Glyoxylate Metabolism in an organism or community that the file does not name
Subsystem of E. coli iJR904 (bioasp/meneco-pp), a genome-scale metabolic model of an organism or community that the file does not name. It holds 3 reactions.
The model file names no subsystems; reactions are grouped by the subsystem or pathway that their identifiers have in BiGG, VMH, KEGG or MetaCyc, so a group may be only a fragment of its pathway.

1. Glyoxalate carboligase, EC 4.1.1.47
   2 Glyoxylate + H+ -> CO2 + 2-Hydroxy-3-oxopropanoate  (cytosol)

2. Glycolate dehydrogenase (NAD), EC 1.1.1.26, 1.1.1.29, 1.1.1.79
   Glyoxylate + H+ + NADH -> NAD+ + Glycolate C2H3O3  (cytosol)

3. Glycolate dehydrogenase (NADP), EC 1.1.1.79
   Glyoxylate + H+ + NADPH -> NADP+ + Glycolate C2H3O3  (cytosol)